Pathway: Metabolic pathways - Clostridium botulinum A Hall (part 3 of 5)
KEGG pathway cbh01100
Organism: Clostridium botulinum A Hall (Prokaryotes > Bacteria > Clostridia > Clostridium)
Genes are placed on KEGG's reference pathway by orthology. The organism may not use every step.
Only part of this genome's gene assignments is listed here.

Shikimate pathway, phosphoenolpyruvate + erythrose-4P => chorismate (module M00022, partly present)
Step 6: Shikimate 3-phosphate <=> 5-O-(1-Carboxyvinyl)-3-phosphoshikimate. Phosphoenolpyruvate + Shikimate 3-phosphate <=> Orthophosphate + 5-O-(1-Carboxyvinyl)-3-phosphoshikimate (R03460, EC 2.5.1.19). Catalysed by 3-phosphoshikimate 1-carboxyvinyltransferase: aroA (CLC_1510).
Step 7: 5-O-(1-Carboxyvinyl)-3-phosphoshikimate <=> Chorismate. 5-O-(1-Carboxyvinyl)-3-phosphoshikimate <=> Chorismate + Orthophosphate (R01714, EC 4.2.3.5). Catalysed by chorismate synthase: aroC (CLC_2912).

De novo pyrimidine biosynthesis, glutamine (+ PRPP) => UMP (module M00051, partly present)
Step 1: L-Glutamine <=> Carbamoyl phosphate. 2 ATP + L-Glutamine + HCO3- + H2O <=> 2 ADP + Orthophosphate + L-Glutamate + Carbamoyl phosphate (R00575, EC 6.3.5.5). Catalysed by carbamoyl-phosphate synthase large subunit: CLC_2597.
Step 2: Carbamoyl phosphate <=> N-Carbamoyl-L-aspartate. Carbamoyl phosphate + L-Aspartate <=> Orthophosphate + N-Carbamoyl-L-aspartate (R01397, EC 2.1.3.2). Catalysed by aspartate carbamoyltransferase catalytic subunit: pyrB (CLC_3152); aspartate carbamoyltransferase regulatory subunit: pyrI (CLC_3151).
Step 3: N-Carbamoyl-L-aspartate <=> (S)-Dihydroorotate. (S)-Dihydroorotate + H2O <=> N-Carbamoyl-L-aspartate (R01993, EC 3.5.2.3). Catalysed by dihydroorotase: pyrC (CLC_3150).
Step 4: (S)-Dihydroorotate <=> Orotate. (S)-Dihydroorotate + NAD+ <=> Orotate + H+ + NADH (R01869, EC 1.3.1.14). Catalysed by dihydroorotate dehydrogenase electron transfer subunit: pyrK (CLC_3148); dihydroorotate dehydrogenase (NAD+) catalytic subunit: pyrD (CLC_3147).
Step 5: Orotate + 5-Phospho-alpha-D-ribose 1-diphosphate <=> Orotidine 5'-phosphate. Orotidine 5'-phosphate + Diphosphate <=> Orotate + 5-Phospho-alpha-D-ribose 1-diphosphate (R01870, EC 2.4.2.10). Catalysed by orotate phosphoribosyltransferase: pyrE (CLC_3146).
Step 6: Orotidine 5'-phosphate <=> UMP. Orotidine 5'-phosphate <=> UMP + CO2 (R00965, EC 4.1.1.23). Catalysed by orotidine-5'-phosphate decarboxylase: pyrF (CLC_3149).

Heme biosynthesis, plants and bacteria, glutamate => heme (module M00121, partly present)
Step 1: L-Glutamate <=> L-Glutamyl-tRNA(Glu). tRNA(Glu) + L-Glutamate + ATP <=> L-Glutamyl-tRNA(Glu) + Diphosphate + AMP (R05578, EC 6.1.1.17). Catalysed by glutamyl-tRNA synthetase: gltX (CLC_1146).
Step 2: L-Glutamyl-tRNA(Glu) <=> (S)-4-Amino-5-oxopentanoate. Reaction R04109.
Step 3: (S)-4-Amino-5-oxopentanoate <=> 5-Aminolevulinate. Reaction R02272.
Step 4: 5-Aminolevulinate <=> Porphobilinogen. 2 5-Aminolevulinate <=> Porphobilinogen + 2 H2O (R00036, EC 4.2.1.24). Catalysed by porphobilinogen synthase: hemB (CLC_0978).
Step 5: Porphobilinogen <=> Hydroxymethylbilane. 4 Porphobilinogen + H2O <=> Hydroxymethylbilane + 4 Ammonia (R00084, EC 2.5.1.61). Catalysed by hydroxymethylbilane synthase: hemC (CLC_0975).
Step 6: Hydroxymethylbilane <=> Uroporphyrinogen III. Hydroxymethylbilane <=> Uroporphyrinogen III + H2O (R03165, EC 4.2.1.75). Catalysed by uroporphyrinogen III methyltransferase / synthase: cobA_hemD.
Step 7: Uroporphyrinogen III <=> Coproporphyrinogen III. Uroporphyrinogen III <=> Coproporphyrinogen III + 4 CO2 (R03197, EC 4.1.1.37). Catalysed by uroporphyrinogen decarboxylase: CLC_2166.
Step 8: Coproporphyrinogen III <=> Protoporphyrinogen IX. Reaction R03220 or R06895.
Step 9: Protoporphyrinogen IX <=> Protoporphyrin. Protoporphyrinogen IX + 3 Quinone <=> Protoporphyrin + 3 Hydroquinone (R09489, EC 1.3.5.3). Catalysed by menaquinone-dependent protoporphyrinogen oxidase: CLC_1075.
Step 10: Protoporphyrin <=> Heme. Reaction R00310.

Pimeloyl-ACP biosynthesis, BioC-BioH pathway, malonyl-ACP => pimeloyl-ACP (module M00572, partly present)
Step 1: Malonyl-[acyl-carrier protein] <=> Malonyl-[acp] methyl ester. Reaction R09543.
Step 2: Malonyl-[acp] methyl ester <=> 3-Ketoglutaryl-[acp] methyl ester. Malonyl-[acp] methyl ester + Malonyl-[acyl-carrier protein] <=> 3-Ketoglutaryl-[acp] methyl ester + CO2 + Acyl-carrier protein (R10115, EC 2.3.1.179). Catalysed by 3-oxoacyl-[acyl-carrier-protein] synthase II: fabF.
Step 3: 3-Ketoglutaryl-[acp] methyl ester <=> 3-Hydroxyglutaryl-[acp] methyl ester. 3-Ketoglutaryl-[acp] methyl ester + NADPH + H+ <=> 3-Hydroxyglutaryl-[acp] methyl ester + NADP+ (R10116, EC 1.1.1.100). Catalysed by 3-oxoacyl-[acyl-carrier protein] reductase: fabG-1, fabG-2.
Step 4: 3-Hydroxyglutaryl-[acp] methyl ester <=> Enoylglutaryl-[acp] methyl ester. 3-Hydroxyglutaryl-[acp] methyl ester <=> Enoylglutaryl-[acp] methyl ester + H2O (R10117, EC 4.2.1.59). Catalysed by 3-hydroxyacyl-[acyl-carrier-protein] dehydratase: fabZ.
Step 5: Enoylglutaryl-[acp] methyl ester <=> Glutaryl-[acp] methyl ester. Reaction R10118.
Step 6: Glutaryl-[acp] methyl ester <=> 3-Ketopimeloyl-[acp] methyl ester. Glutaryl-[acp] methyl ester + Malonyl-[acyl-carrier protein] <=> 3-Ketopimeloyl-[acp] methyl ester + CO2 + Acyl-carrier protein (R10119, EC 2.3.1.179). Catalysed by 3-oxoacyl-[acyl-carrier-protein] synthase II: fabF.
Step 7: 3-Ketopimeloyl-[acp] methyl ester <=> 3-Hydroxypimeloyl-[acp] methyl ester. 3-Ketopimeloyl-[acp] methyl ester + NADPH + H+ <=> 3-Hydroxypimeloyl-[acp] methyl ester + NADP+ (R10120, EC 1.1.1.100). Catalysed by 3-oxoacyl-[acyl-carrier protein] reductase: fabG-1, fabG-2.
Step 8: 3-Hydroxypimeloyl-[acp] methyl ester <=> Enoylpimeloyl-[acp] methyl ester. 3-Hydroxypimeloyl-[acp] methyl ester <=> Enoylpimeloyl-[acp] methyl ester + H2O (R10121, EC 4.2.1.59). Catalysed by 3-hydroxyacyl-[acyl-carrier-protein] dehydratase: fabZ.
Step 9: Enoylpimeloyl-[acp] methyl ester <=> Pimeloyl-[acyl-carrier protein] methyl ester. Reaction R10122.
Step 10: Pimeloyl-[acyl-carrier protein] methyl ester <=> Pimeloyl-[acyl-carrier protein]. Reaction R09725.

Reductive acetyl-CoA pathway (Wood-Ljungdahl pathway) (module M00377, partly present)
Step 1: CO2 <=> CO. CO + H2O + 2 Oxidized ferredoxin <=> CO2 + 2 Reduced ferredoxin + 2 H+ (R07157, EC 1.2.7.4). Catalysed by anaerobic carbon-monoxide dehydrogenase iron sulfur subunit: CLC_1370; anaerobic carbon-monoxide dehydrogenase catalytic subunit: CLC_1369.
Step 2: From the substrate of step 1: CO2 <=> Formate. Reaction R00134 or R12754.
Step 3: Formate + Tetrahydrofolate <=> 10-Formyltetrahydrofolate. Reaction R00943 (fhs), as in step 4 of module M00140.
Step 4: 10-Formyltetrahydrofolate <=> 5,10-Methenyltetrahydrofolate. Reaction R01655 (folD, fchA), as in step 3 of module M00140.
Step 5: 5,10-Methenyltetrahydrofolate <=> 5,10-Methylenetetrahydrofolate. Reaction R01220 (folD), as in step 2 of module M00140.
Step 6: 5,10-Methylenetetrahydrofolate <=> 5-Methyltetrahydrofolate. 5-Methyltetrahydrofolate + NAD+ <=> 5,10-Methylenetetrahydrofolate + NADH + H+ (R07168, EC 1.5.1.54). Catalysed by methylenetetrahydrofolate reductase (NADH): metF (CLC_1648).
Step 7: CO + 5-Methyltetrahydrofolate => Tetrahydrofolate + Acetyl-CoA. Reaction R02289 then R08433 or R10243.

Semi-phosphorylative Entner-Doudoroff pathway, gluconate => glycerate-3P (module M00308, partly present)
Step 1: D-Gluconic acid <=> 2-Dehydro-3-deoxy-D-gluconate. Reaction R01538.
Step 2: 2-Dehydro-3-deoxy-D-gluconate <=> 2-Dehydro-3-deoxy-6-phospho-D-gluconate. ATP + 2-Dehydro-3-deoxy-D-gluconate <=> ADP + 2-Dehydro-3-deoxy-6-phospho-D-gluconate (R01541, EC 2.7.1.45). Catalysed by 2-dehydro-3-deoxygluconokinase: CLC_0352.
Step 3: 2-Dehydro-3-deoxy-6-phospho-D-gluconate <=> D-Glyceraldehyde 3-phosphate + Pyruvate (R05605, EC 4.1.2.14). Catalysed by 2-dehydro-3-deoxyphosphogluconate aldolase / (4S)-4-hydroxy-2-oxoglutarate aldolase: eda (CLC_0351).
Step 4: D-Glyceraldehyde 3-phosphate <=> 3-Phospho-D-glyceroyl phosphate. Reaction R01061 (gap-1, gap-2), as in step 6 of module M00001. Alternatively: Reaction R01063 (gap-2), as in step 6 of module M00001.
Step 5: 3-Phospho-D-glyceroyl phosphate <=> 3-Phospho-D-glycerate. Reaction R01512 (pgk), as in step 7 of module M00001.

Pyrimidine deoxyribonucleotide biosynthesis, UDP => dTTP (module M00938, partly present)
Step 1: UDP <=> dUDP. dUDP + Thioredoxin disulfide + H2O <=> Thioredoxin + UDP (R02018, EC 1.17.4.1). Catalysed by ribonucleoside-diphosphate reductase beta chain: nrdB (CLC_2689).
Step 2: dUDP <=> dUTP. Reaction R02331.
Step 3: dUTP <=> dUMP. dUTP + H2O <=> dUMP + Diphosphate (R02100, EC 3.6.1.23). Catalysed by dUTP diphosphatase: dut (CLC_1276).
Step 4: dUMP <=> dTMP. dUMP + 5,10-Methylenetetrahydrofolate <=> Dihydrofolate + dTMP (R02101, EC 2.1.1.45). Catalysed by thymidylate synthase: thyA (CLC_0824). Alternatively: 5,10-Methylenetetrahydrofolate + dUMP + NADPH + H+ <=> Tetrahydrofolate + dTMP + NADP+ (R06613, EC 2.1.1.148). Catalysed by thymidylate synthase (FAD): thyX (CLC_3448).
Step 5: dTMP <=> dTDP. ATP + dTMP <=> ADP + dTDP (R02094, EC 2.7.4.9). Catalysed by dTMP kinase: CLC_0102.
Step 6: dTDP <=> dTTP. Reaction R02093.

Guanine ribonucleotide biosynthesis, IMP => GDP,GTP (module M00050, partly present)
Step 1: IMP <=> Xanthosine 5'-phosphate. IMP + NAD+ + H2O <=> Xanthosine 5'-phosphate + NADH + H+ (R01130, EC 1.1.1.205). Catalysed by IMP dehydrogenase: guaB (CLC_3238).
Step 2: Xanthosine 5'-phosphate <=> GMP. ATP + Xanthosine 5'-phosphate + Ammonia <=> AMP + Diphosphate + GMP (R01230, EC 6.3.5.2). Catalysed by GMP synthase (glutamine-hydrolysing): guaA (CLC_3237). Alternatively: ATP + Xanthosine 5'-phosphate + L-Glutamine + H2O <=> AMP + Diphosphate + GMP + L-Glutamate (R01231, EC 6.3.5.2). Catalysed by GMP synthase (glutamine-hydrolysing): guaA.
Step 3: GMP <=> GDP. ATP + GMP <=> ADP + GDP (R00332, EC 2.7.4.8). Catalysed by guanylate kinase: gmk (CLC_2369).
Step 4: GDP <=> GTP. Reaction R00330.

Molybdenum cofactor biosynthesis, GTP => molybdenum cofactor (module M00880, partly present)
Step 1: GTP <=> (8S)-3',8-Cyclo-7,8-dihydroguanosine 5'-triphosphate. GTP + S-Adenosyl-L-methionine + Reduced acceptor <=> (8S)-3',8-Cyclo-7,8-dihydroguanosine 5'-triphosphate + 5'-Deoxyadenosine + L-Methionine + Acceptor (R09394, EC 4.1.99.22). Catalysed by GTP 3',8-cyclase: moaA (CLC_1885).
Step 2: (8S)-3',8-Cyclo-7,8-dihydroguanosine 5'-triphosphate <=> Precursor Z. (8S)-3',8-Cyclo-7,8-dihydroguanosine 5'-triphosphate + H2O <=> Precursor Z + Diphosphate (R11372, EC 4.6.1.17). Catalysed by cyclic pyranopterin monophosphate synthase: moaC (CLC_1884).
Step 3: Precursor Z <=> Molybdopterin. Reaction R09395.
Step 4: Molybdopterin <=> Adenylated molybdopterin. ATP + Molybdopterin <=> Diphosphate + Adenylated molybdopterin (R09726, EC 2.7.7.75). Catalysed by molybdopterin adenylyltransferase: mog (CLC_1888).
Step 5: Adenylated molybdopterin <=> Molybdoenzyme molybdenum cofactor. Adenylated molybdopterin + Molybdate <=> Molybdoenzyme molybdenum cofactor + AMP + H2O (R09735, EC 2.10.1.1). Catalysed by molybdopterin molybdotransferase: CLC_1886, moeA (CLC_1887).

C10-C20 isoprenoid biosynthesis, bacteria (module M00364, partly present)
Step 1: Dimethylallyl diphosphate + Isopentenyl diphosphate <=> Geranyl diphosphate. Dimethylallyl diphosphate + Isopentenyl diphosphate <=> Diphosphate + Geranyl diphosphate (R01658, EC 2.5.1.1). Catalysed by geranylgeranyl diphosphate synthase, type II: ispA (CLC_1827).
Step 2: Geranyl diphosphate + Isopentenyl diphosphate <=> trans,trans-Farnesyl diphosphate. Geranyl diphosphate + Isopentenyl diphosphate <=> Diphosphate + trans,trans-Farnesyl diphosphate (R02003, EC 2.5.1.10). Catalysed by geranylgeranyl diphosphate synthase, type II: ispA.
Step 3: trans,trans-Farnesyl diphosphate + Isopentenyl diphosphate <=> Geranylgeranyl diphosphate. trans,trans-Farnesyl diphosphate + Isopentenyl diphosphate <=> Diphosphate + Geranylgeranyl diphosphate (R02061, EC 2.5.1.29). Catalysed by geranylgeranyl diphosphate synthase, type II: ispA.

Adenine ribonucleotide biosynthesis, IMP => ADP,ATP (module M00049, partly present)
Step 1: IMP <=> N6-(1,2-Dicarboxyethyl)-AMP. GTP + IMP + L-Aspartate <=> GDP + Orthophosphate + N6-(1,2-Dicarboxyethyl)-AMP (R01135, EC 6.3.4.4). Catalysed by adenylosuccinate synthase: purA (CLC_3615).
Step 2: N6-(1,2-Dicarboxyethyl)-AMP <=> AMP. N6-(1,2-Dicarboxyethyl)-AMP <=> Fumarate + AMP (R01083, EC 4.3.2.2). Catalysed by adenylosuccinate lyase: purB.
Step 3: AMP <=> ADP. ATP + AMP <=> 2 ADP (R00127, EC 2.7.4.3). Catalysed by adenylate kinase: adk (CLC_3404).
Step 4: ADP <=> ATP. Reaction R00331.

Pyrimidine ribonucleotide biosynthesis, UMP => UDP/UTP,CDP/CTP (module M00052, partly present)
Step 1: UMP <=> UDP. ATP + UMP <=> ADP + UDP (R00158, EC 2.7.4.22). Catalysed by uridylate kinase: pyrH (CLC_2280).
Step 2: UDP <=> UTP. Reaction R00156.
Step 3: UTP <=> CTP. ATP + UTP + Ammonia <=> ADP + Orthophosphate + CTP (R00571, EC 6.3.4.2). Catalysed by CTP synthase: pyrG (CLC_0180). Alternatively: ATP + UTP + L-Glutamine + H2O <=> ADP + Orthophosphate + CTP + L-Glutamate (R00573, EC 6.3.4.2). Catalysed by CTP synthase: pyrG.
Step 4: CTP <=> CDP. Reaction R00570.

Isoleucine biosynthesis, threonine => 2-oxobutanoate => isoleucine (module M00570, partly present)
Step 1: L-Threonine <=> 2-Oxobutanoate. L-Threonine <=> 2-Oxobutanoate + Ammonia (R00996, EC 4.3.1.19). Catalysed by threonine dehydratase: ilvA (CLC_3451).
Step 2: 2-Oxobutanoate <=> (S)-2-Aceto-2-hydroxybutanoate. Reaction R08648.
Step 3: (S)-2-Aceto-2-hydroxybutanoate => (R)-3-Hydroxy-3-methyl-2-oxopentanoate. Reaction R05069.
Step 4: (R)-3-Hydroxy-3-methyl-2-oxopentanoate => (R)-2,3-Dihydroxy-3-methylpentanoate. Reaction R05068.
Step 5: (R)-2,3-Dihydroxy-3-methylpentanoate <=> (S)-3-Methyl-2-oxopentanoic acid. (R)-2,3-Dihydroxy-3-methylpentanoate <=> (S)-3-Methyl-2-oxopentanoic acid + H2O (R05070, EC 4.2.1.9). Catalysed by dihydroxy-acid dehydratase: ilvD (CLC_0350).
Step 6: (S)-3-Methyl-2-oxopentanoic acid <=> L-Isoleucine. L-Isoleucine + 2-Oxoglutarate <=> (S)-3-Methyl-2-oxopentanoic acid + L-Glutamate (R02199, EC 2.6.1.42). Catalysed by branched-chain amino acid aminotransferase: CLC_2630.

Cysteine biosynthesis, methionine => cysteine (module M00609, partly present)
Step 1: L-Methionine <=> S-Adenosyl-L-methionine. Orthophosphate + Diphosphate + S-Adenosyl-L-methionine <=> ATP + L-Methionine + H2O (R00177, EC 2.5.1.6). Catalysed by S-adenosylmethionine synthetase: metK (CLC_0222).
Step 2: S-Adenosyl-L-methionine <=> S-Adenosyl-L-homocysteine. Reaction R10404.
Step 3: S-Adenosyl-L-homocysteine <=> S-Ribosyl-L-homocysteine. S-Adenosyl-L-homocysteine + H2O <=> S-Ribosyl-L-homocysteine + Adenine (R00194, EC 3.2.2.9). Catalysed by adenosylhomocysteine nucleosidase: mtnN (CLC_1508).
Step 4: S-Ribosyl-L-homocysteine <=> L-Homocysteine. S-Ribosyl-L-homocysteine <=> (S)-4,5-Dihydroxypentane-2,3-dione + L-Homocysteine (R01291, EC 4.4.1.21). Catalysed by S-ribosylhomocysteine lyase: luxS (CLC_0781).
Step 5: L-Homocysteine <=> L-Cystathionine. Reaction R10305.
Step 6: L-Cystathionine <=> L-Cysteine. Reaction R01001.

dTDP-L-Rha biosynthesis, Glc-1P => dTDP-L-Rha (module M00793, partly present)
Step 1: D-Glucose 1-phosphate <=> dTDP-glucose. dTTP + D-Glucose 1-phosphate <=> Diphosphate + dTDP-glucose (R02328, EC 2.7.7.24). Catalysed by glucose-1-phosphate thymidylyltransferase: CLC_1999.
Step 2: dTDP-glucose <=> dTDP-4-oxo-6-deoxy-D-glucose. dTDP-glucose <=> dTDP-4-oxo-6-deoxy-D-glucose + H2O (R06513, EC 4.2.1.46). Catalysed by dTDP-glucose 4,6-dehydratase: rfbB (CLC_2000).
Step 3: dTDP-4-oxo-6-deoxy-D-glucose <=> dTDP-4-dehydro-beta-L-rhamnose (R06514, EC 5.1.3.13). Catalysed by dTDP-4-dehydrorhamnose 3,5-epimerase: rfbC (CLC_2589).
Step 4: dTDP-4-dehydro-beta-L-rhamnose <=> dTDP-L-rhamnose. Reaction R02777.

Thiamine biosynthesis, archaea, AIR (+ NAD+) => TMP/TPP (module M00896, partly present)
Step 1: Glycine + NAD+ <=> ADP-5-ethyl-4-methylthiazole-2-carboxylate. Reaction R12026.
Step 2: ADP-5-ethyl-4-methylthiazole-2-carboxylate <=> 2-(2-Carboxy-4-methylthiazol-5-yl)ethyl phosphate. Reaction R10711.
Step 3: New starting compound: Aminoimidazole ribotide <=> 4-Amino-2-methyl-5-(phosphooxymethyl)pyrimidine. Aminoimidazole ribotide + S-Adenosyl-L-methionine <=> 4-Amino-2-methyl-5-(phosphooxymethyl)pyrimidine + 5'-Deoxyadenosine + L-Methionine + Formate + CO (R03472, EC 4.1.99.17). Catalysed by phosphomethylpyrimidine synthase: thiC (CLC_2807).
Step 4: 4-Amino-2-methyl-5-(phosphooxymethyl)pyrimidine <=> 4-Amino-5-hydroxymethyl-2-methylpyrimidine diphosphate. Reaction R04509 (thiD-1, thiD-2), as in step 3 of module M00899.
Step 5: 4-Amino-5-hydroxymethyl-2-methylpyrimidine diphosphate + 2-(2-Carboxy-4-methylthiazol-5-yl)ethyl phosphate <=> Thiamin monophosphate. 4-Amino-5-hydroxymethyl-2-methylpyrimidine diphosphate + 2-(2-Carboxy-4-methylthiazol-5-yl)ethyl phosphate <=> Thiamin monophosphate + Diphosphate + CO2 (R10712, EC 2.5.1.3). Catalysed by thiamine-phosphate pyrophosphorylase: thiE.
Step 6: Thiamin monophosphate <=> Thiamin diphosphate. Reaction R00617.

UDP-ManNAc3NAcA biosynthesis, UDP-GlcNAc => UDP-ManNAc3NAcA (module M01035, partly present)
Step 1: UDP-N-acetyl-alpha-D-glucosamine <=> UDP-N-acetyl-2-amino-2-deoxy-D-glucuronate. UDP-N-acetyl-alpha-D-glucosamine + 2 NAD+ + H2O <=> UDP-N-acetyl-2-amino-2-deoxy-D-glucuronate + 2 NADH + 2 H+ (R00421, EC 1.1.1.136). Catalysed by UDP-N-acetyl-D-glucosamine dehydrogenase: CLC_3010.
Step 2: UDP-N-acetyl-2-amino-2-deoxy-D-glucuronate <=> UDP-2-acetamido-2-deoxy-alpha-D-ribo-hex-3-uluronate. UDP-N-acetyl-2-amino-2-deoxy-D-glucuronate + NAD+ <=> UDP-2-acetamido-2-deoxy-alpha-D-ribo-hex-3-uluronate + NADH + H+ (R10140, EC 1.1.1.335). Catalysed by UDP-N-acetyl-2-amino-2-deoxyglucuronate dehydrogenase: CLC_3009.
Step 3: UDP-2-acetamido-2-deoxy-alpha-D-ribo-hex-3-uluronate <=> UDP-2-acetamido-3-amino-2,3-dideoxy-alpha-D-glucuronate. Reaction R10141.
Step 4: UDP-2-acetamido-3-amino-2,3-dideoxy-alpha-D-glucuronate <=> UDP-2,3-diacetamido-2,3-dideoxy-alpha-D-glucuronate. Reaction R10100.
Step 5: UDP-2,3-diacetamido-2,3-dideoxy-alpha-D-glucuronate <=> UDP-2,3-diacetamido-2,3-dideoxy-alpha-D-mannuronate (R09600, EC 5.1.3.23). Catalysed by UDP-GlcNAc3NAcA epimerase: CLC_3002.

Polyamine biosynthesis, arginine => agmatine => putrescine => spermidine (module M00133, partly present)
Step 1: L-Arginine <=> Agmatine. L-Arginine <=> Agmatine + CO2 (R00566, EC 4.1.1.19). Catalysed by arginine decarboxylase: CLC_3020.
Step 2: Agmatine <=> Putrescine. Reaction R01157.
Step 3: New starting compound: S-Adenosyl-L-methionine <=> S-Adenosylmethioninamine. S-Adenosyl-L-methionine + H+ <=> S-Adenosylmethioninamine + CO2 (R00178, EC 4.1.1.50). Catalysed by S-adenosylmethionine decarboxylase: speD (CLC_3308).
Step 4: S-Adenosylmethioninamine + Putrescine <=> Spermidine. Reaction R01920.

Acylglycerol degradation (module M00098, partly present)
Step 1: Triacylglycerol <=> 1,2-Diacyl-sn-glycerol. Triacylglycerol + H2O <=> 1,2-Diacyl-sn-glycerol + Fatty acid (R02250, EC 3.1.1.3). Catalysed by triacylglycerol lipase: lipA (CLC_0916), CLC_2005.
Step 2: 1,2-Diacyl-sn-glycerol <=> 1-Acylglycerol. 1,2-Diacyl-sn-glycerol + H2O <=> 1-Acylglycerol + Fatty acid (R02687, EC 3.1.1.3). Catalysed by triacylglycerol lipase: lipA, CLC_2005.
Step 3: 1-Acylglycerol <=> Glycerol. Reaction R01351.

GDP-Man biosynthesis, Fru-6P => GDP-Man (module M01000, partly present)
Step 1: D-Fructose 6-phosphate <=> D-Mannose 6-phosphate. D-Mannose 6-phosphate <=> D-Fructose 6-phosphate (R00772, EC 5.3.1.8). Catalysed by mannose-6-phosphate isomerase: manA (CLC_0468).
Step 2: D-Mannose 6-phosphate <=> D-Mannose 1-phosphate. Reaction R01818.
Step 3: D-Mannose 1-phosphate <=> GDP-mannose. GTP + D-Mannose 1-phosphate <=> Diphosphate + GDP-mannose (R00885, EC 2.7.7.13). Catalysed by mannose-1-phosphate guanylyltransferase: CLC_0150.

Further reactions
  Hexanoyl-CoA <=> trans-Hex-2-enoyl-CoA. Hexanoyl-CoA + FAD <=> trans-Hex-2-enoyl-CoA + FADH2 (R04751, EC 1.3.8.1). Catalysed by butyryl-CoA dehydrogenase: bcd (CLC_3109).
  3-Oxohexanoyl-CoA <=> Butanoyl-CoA + Acetyl-CoA. Acetyl-CoA + Butanoyl-CoA <=> CoA + 3-Oxohexanoyl-CoA (R01177, EC 2.3.1.9). Catalysed by acetyl-CoA C-acetyltransferase: CLC_3110.
  Butanoyl-CoA <=> Crotonoyl-CoA. Butanoyl-CoA + FAD <=> FADH2 + Crotonoyl-CoA (R01175, EC 1.3.8.1). Catalysed by butyryl-CoA dehydrogenase: bcd.
  Crotonoyl-CoA <=> (S)-3-Hydroxybutanoyl-CoA. (S)-3-Hydroxybutanoyl-CoA <=> Crotonoyl-CoA + H2O (R03026, EC 4.2.1.150). Catalysed by short-chain-enoyl-CoA hydratase: crt (CLC_3112).
  Acetoacetyl-CoA <=> Acetyl-CoA. 2 Acetyl-CoA <=> CoA + Acetoacetyl-CoA (R00238, EC 2.3.1.9). Catalysed by acetyl-CoA C-acetyltransferase: CLC_3110.
  Acetaldehyde <=> Acetyl-CoA. Acetaldehyde + CoA + NAD+ <=> Acetyl-CoA + NADH + H+ (R00228, EC 1.2.1.10). Catalysed by acetaldehyde dehydrogenase (acetylating): eutE (CLC_2050); acetaldehyde dehydrogenase / alcohol dehydrogenase: adhE (CLC_0403).
  2-Oxoglutarate <=> L-Glutamate. L-Glutamate + NADP+ + H2O <=> 2-Oxoglutarate + Ammonia + NADPH + H+ (R00248, EC 1.4.1.13). Catalysed by glutamate synthase (NADPH) small chain: gltA-1 (CLC_1671), gltA-2 (CLC_3246).
  5'-Methylthioadenosine <=> 5-Methylthio-D-ribose. 5'-Methylthioadenosine + H2O <=> Adenine + 5-Methylthio-D-ribose (R01401, EC 3.2.2.9). Catalysed by adenosylhomocysteine nucleosidase: mtnN.
  5-Methylthio-D-ribose <=> S-Methyl-5-thio-D-ribose 1-phosphate. ATP + 5-Methylthio-D-ribose <=> ADP + S-Methyl-5-thio-D-ribose 1-phosphate (R04143, EC 2.7.1.100). Catalysed by 5-methylthioribose kinase: mtnK (CLC_1305).
  5'-Methylthioadenosine <=> S-Methyl-5-thio-D-ribose 1-phosphate. 5'-Methylthioadenosine + Orthophosphate <=> Adenine + S-Methyl-5-thio-D-ribose 1-phosphate (R01402, EC 2.4.2.28). Catalysed by purine-nucleoside/S-methyl-5'-thioadenosine phosphorylase / adenosine deaminase: CLC_2387.
  S-Methyl-5-thio-D-ribose 1-phosphate <=> S-Methyl-5-thio-D-ribulose 1-phosphate (R04420, EC 5.3.1.23). Catalysed by methylthioribose-1-phosphate isomerase: mtnA (CLC_1306).
  (R)-2,3-Dihydroxy-3-methylbutanoate <=> 3-Methyl-2-oxobutanoic acid. (R)-2,3-Dihydroxy-3-methylbutanoate <=> 3-Methyl-2-oxobutanoic acid + H2O (R04441, EC 4.2.1.9). Catalysed by dihydroxy-acid dehydratase: ilvD.
  (5S,6S)-6-Amino-5-hydroxycyclohexa-1,3-diene-1-carboxylate <=> (1R,6S)-6-Amino-5-oxocyclohex-2-ene-1-carboxylate (R09707, EC 5.3.3.17). Catalysed by trans-2,3-dihydro-3-hydroxyanthranilate isomerase: CLC_2125.
  L-2-Aminoadipate <=> 2-Oxoadipate. L-2-Aminoadipate + 2-Oxoglutarate <=> 2-Oxoadipate + L-Glutamate (R01939, EC 2.6.1.39). Catalysed by 2-aminoadipate transaminase: CLC_1744.
  D-Glycerate <=> 2-Phospho-D-glycerate. D-Glycerate + ATP <=> 2-Phospho-D-glycerate + ADP (R08572, EC 2.7.1.165). Catalysed by glycerate 2-kinase: glxK (CLC_2157).
  alpha-D-Glucose 6-phosphate <=> beta-D-Glucose 6-phosphate (R02739, EC 5.3.1.9). Catalysed by glucose-6-phosphate isomerase: pgi.
  Glyoxylate + L-Glutamate <=> 2-Oxoglutarate + Glycine. Glycine + 2-Oxoglutarate <=> Glyoxylate + L-Glutamate (R00372, EC 2.6.1.-). Catalysed by 2-aminoadipate transaminase: CLC_1744.
  Glyoxylate <=> Glycine. L-Alanine + Glyoxylate <=> Pyruvate + Glycine (R00369, EC 2.6.1.-). Catalysed by 2-aminoadipate transaminase: CLC_1744.
  Uridine <=> alpha-D-Ribose 1-phosphate. Uridine + Orthophosphate <=> Uracil + alpha-D-Ribose 1-phosphate (R01876, EC 2.4.2.2). Catalysed by pyrimidine-nucleoside phosphorylase: pdp (CLC_1806); purine/pyrimidine-nucleoside phosphorylase: CLC_3091.
  D-Ribulose 1-phosphate <=> Glycerone phosphate. D-Ribulose 1-phosphate <=> Glycerone phosphate + Glycolaldehyde (R12696, EC 4.1.2.17). Catalysed by L-fuculose-phosphate aldolase: araD (CLC_1308).
  L-Tyrosine <=> Iminoglycine. L-Tyrosine + S-Adenosyl-L-methionine + Reduced acceptor <=> Iminoglycine + 4-Cresol + 5'-Deoxyadenosine + L-Methionine + Acceptor (R10246, EC 4.1.99.19). Catalysed by 2-iminoacetate synthase: CLC_3561.
  Xylitol <=> D-Xylulose. Xylitol + NAD+ <=> D-Xylulose + NADH + H+ (R01896, EC 1.1.1.14). Catalysed by L-iditol 2-dehydrogenase: CLC_3363.
  (3S)-3-Hydroxyadipyl-CoA <=> 3-Oxoadipyl-CoA. (3S)-3-Hydroxyadipyl-CoA + NAD+ <=> 3-Oxoadipyl-CoA + NADH + H+ (R06941, EC 1.1.1.157). Catalysed by 3-hydroxybutyryl-CoA dehydrogenase: hbd (CLC_3111).
  (Z)-But-2-ene-1,2,3-tricarboxylate <=> (2S,3R)-3-Hydroxybutane-1,2,3-tricarboxylate. (2S,3R)-3-Hydroxybutane-1,2,3-tricarboxylate <=> (Z)-But-2-ene-1,2,3-tricarboxylate + H2O (R04425, EC 4.2.1.99). Catalysed by aconitate hydratase A / 2-methylisocitrate dehydratase: CLC_0484.
  ADP <=> dADP. dADP + Thioredoxin disulfide + H2O <=> Thioredoxin + ADP (R02017, EC 1.17.4.1). Catalysed by ribonucleoside-diphosphate reductase beta chain: nrdB.
  GDP <=> dGDP. dGDP + Thioredoxin disulfide + H2O <=> GDP + Thioredoxin (R02019, EC 1.17.4.1). Catalysed by ribonucleoside-diphosphate reductase beta chain: nrdB.
  CDP <=> dCDP. dCDP + Thioredoxin disulfide + H2O <=> Thioredoxin + CDP (R02024, EC 1.17.4.1). Catalysed by ribonucleoside-diphosphate reductase beta chain: nrdB.
  L-Leucine <=> 4-Methyl-2-oxopentanoate. L-Leucine + 2-Oxoglutarate <=> 4-Methyl-2-oxopentanoate + L-Glutamate (R01090, EC 2.6.1.42). Catalysed by branched-chain amino acid aminotransferase: CLC_2630.
  Oxaloacetate <=> L-Aspartate. L-Aspartate + 2-Oxoglutarate <=> Oxaloacetate + L-Glutamate (R00355, EC 2.6.1.1). Catalysed by aspartate aminotransferase: aspB_1 (CLC_1746), aspB (CLC_2245); aspartate aminotransferase: CLC_1067.
  CO2 <=> Formylmethanofuran. Formylmethanofuran + 2 Oxidized ferredoxin + H2O <=> Methanofuran + 2 Reduced ferredoxin + CO2 + 2 H+ (R03015, EC 1.2.7.12). Catalysed by formylmethanofuran dehydrogenase subunit E: CLC_1695.
  Anthraniloyl-CoA <=> 2-Methylquinolin-4-ol. Anthraniloyl-CoA + 2 Malonyl-CoA <=> 2-Methylquinolin-4-ol + 3 CO2 + 3 CoA (R12049, EC 2.3.1.-). Catalysed by acyl carrier protein: acpP-1 (CLC_2304), acpP-2 (CLC_3581).
  Nitrogen <=> Ammonia. 16 ATP + Nitrogen + 8 Reduced ferredoxin + 8 H+ + 16 H2O <=> 16 Orthophosphate + 16 ADP + 8 Oxidized ferredoxin + 2 Ammonia + Hydrogen (R05185, EC 1.18.6.1). Catalysed by nitrogenase iron protein NifH: nifH (CLC_0744).
  D-Glyceraldehyde 3-phosphate <=> 3-Phospho-D-glycerate. D-Glyceraldehyde 3-phosphate + NADP+ + H2O <=> 3-Phospho-D-glycerate + NADPH + H+ (R01058, EC 1.2.1.9). Catalysed by glyceraldehyde-3-phosphate dehydrogenase (NADP+): gapN (CLC_1293).
  Thiamin monophosphate <=> Thiamine. Thiamin monophosphate + H2O <=> Thiamine + Orthophosphate (R02135, EC 3.1.3.100). Catalysed by ribosome biogenesis GTPase / thiamine phosphate phosphatase: rsgA (CLC_2358).
  Thiamine <=> Thiamin diphosphate. ATP + Thiamine <=> AMP + Thiamin diphosphate (R00619, EC 2.7.6.2). Catalysed by thiamine pyrophosphokinase: CLC_2356.
  2-trans,6-trans-Farnesal <=> Farnesoic acid. 2-trans,6-trans-Farnesal + NAD+ + H2O <=> Farnesoic acid + NADH + H+ (R08146, EC 1.2.1.3). Catalysed by aldehyde dehydrogenase (NAD+): CLC_1151.
  7,8-Diaminononanoate <=> Dethiobiotin. ATP + 7,8-Diaminononanoate + CO2 <=> ADP + Orthophosphate + Dethiobiotin (R03182, EC 6.3.3.3). Catalysed by dethiobiotin synthetase: bioD (CLC_2182).
  Dethiobiotin <=> Biotin. Dethiobiotin + Sulfur donor + 2 S-Adenosyl-L-methionine + 2 e- + 2 H+ <=> Biotin + 2 L-Methionine + 2 5'-Deoxyadenosine (R01078, EC 2.8.1.6). Catalysed by biotin synthase: bioB (CLC_2183), CLC_3560.
  7,8-Dihydroneopterin 3'-triphosphate <=> 6-Pyruvoyltetrahydropterin. 7,8-Dihydroneopterin 3'-triphosphate <=> 6-Pyruvoyltetrahydropterin + Triphosphate (R04286, EC 4.2.3.12). Catalysed by 6-pyruvoyltetrahydropterin/6-carboxytetrahydropterin synthase: queD.
  Ammonia <=> L-Glutamine. ATP + L-Glutamate + Ammonia <=> ADP + Orthophosphate + L-Glutamine (R00253, EC 6.3.1.2). Catalysed by glutamine synthetase: CLC_3543.
  2,4-Bis(acetamido)-2,4,6-trideoxy-beta-L-altropyranose <=> Pseudaminic acid. 2,4-Bis(acetamido)-2,4,6-trideoxy-beta-L-altropyranose + Phosphoenolpyruvate + H2O <=> Pseudaminic acid + Orthophosphate (R09841, EC 2.5.1.97). Catalysed by pseudaminic acid synthase: CLC_2594.
  (2R)-O-Phospho-3-sulfolactate <=> (2R)-3-Sulfolactate. (2R)-O-Phospho-3-sulfolactate + H2O <=> (2R)-3-Sulfolactate + Orthophosphate (R05789, EC 3.1.3.71). Catalysed by 2-phosphosulfolactate phosphatase: CLC_3533.
  D-Glyceraldehyde <=> D-Glycerate. D-Glyceraldehyde + H2O + Oxidized ferredoxin <=> D-Glycerate + H+ + Reduced ferredoxin (R08571, EC 1.2.7.5). Catalysed by aldehyde:ferredoxin oxidoreductase: aor (CLC_1881).
  L-Tyrosine <=> 3-(4-Hydroxyphenyl)pyruvate. L-Tyrosine + 2-Oxoglutarate <=> 3-(4-Hydroxyphenyl)pyruvate + L-Glutamate (R00734, EC 2.6.1.1, 2.6.1.9). Catalysed by aspartate aminotransferase: aspB_1, aspB; histidinol-phosphate aminotransferase: hisC; aspartate aminotransferase: CLC_1067.
  Propanoyl-CoA <=> Propenoyl-CoA. Electron-transferring flavoprotein + Propanoyl-CoA <=> Reduced electron-transferring flavoprotein + Propenoyl-CoA (R04432, EC 1.3.8.1). Catalysed by butyryl-CoA dehydrogenase: bcd.
  Ascorbate <=> L-Ascorbate 6-phosphate. Protein N(pi)-phospho-L-histidine + Ascorbate <=> Protein histidine + L-Ascorbate 6-phosphate (R07671, EC 2.7.1.194). Catalysed by ascorbate PTS system EIIA or EIIAB component: CLC_2096; ascorbate PTS system EIIB component: CLC_2095; ascorbate PTS system EIIC component: CLC_2094.
  Dimethylamine <=> 2-(Methylthio)ethanesulfonate. Dimethylamine + Coenzyme M <=> 2-(Methylthio)ethanesulfonate + Methylamine (R09999, EC 2.1.1.247, 2.1.1.249). Catalysed by dimethylamine corrinoid protein: mtbC (CLC_1530).
  L-Serine <=> Pyruvate. L-Serine <=> Pyruvate + Ammonia (R00220, EC 4.3.1.17, 4.3.1.19). Catalysed by L-serine dehydratase: sdhB (CLC_1255), sdhA (CLC_1256); threonine dehydratase: ilvA.
  3-Aminopropanal <=> beta-Alanine. 3-Aminopropanal + NAD+ + H2O <=> beta-Alanine + NADH + H+ (R00904, EC 1.2.1.3). Catalysed by aldehyde dehydrogenase (NAD+): CLC_1151.
  8-Amino-7-(carboxyamino)nonanoate <=> Dethiobiotin. 8-Amino-7-(carboxyamino)nonanoate + ATP <=> Dethiobiotin + ADP + Orthophosphate (R12934, EC 6.3.3.3). Catalysed by dethiobiotin synthetase: bioD.
  D-Glucose 1-phosphate <=> CDP-glucose. CTP + D-Glucose 1-phosphate <=> Diphosphate + CDP-glucose (R00956, EC 2.7.7.33). Catalysed by glucose-1-phosphate cytidylyltransferase: rfbF (CLC_2592).
  Decaprenol phosphate + UDP-N-acetyl-D-glucosamine <=> GlcNAc-pyrophosphoryldecaprenol. UDP-N-acetyl-D-glucosamine + Decaprenol phosphate <=> UMP + GlcNAc-pyrophosphoryldecaprenol (R12075, EC 2.7.8.35). Catalysed by UDP-GlcNAc:undecaprenyl-phosphate/decaprenyl-phosphate GlcNAc-1-phosphate transferase: tagO (CLC_0195).
  S-Adenosyl-L-methionine <=> S-Adenosyl-L-homocysteine. S-Adenosyl-L-methionine + DNA cytosine <=> S-Adenosyl-L-homocysteine + 5-Methylcytosine in DNA (R04858, EC 2.1.1.37). Catalysed by DNA (cytosine-5)-methyltransferase 1: CLC_0890, CLC_0945, CLC_2229, CLC_2744.
  (S)-1-Pyrroline-5-carboxylate <=> L-Proline. L-Proline + NADP+ <=> (S)-1-Pyrroline-5-carboxylate + NADPH + H+ (R01251, EC 1.5.1.2). Catalysed by pyrroline-5-carboxylate reductase: proC (CLC_3092).
  Sulfite <=> Hydrogen sulfide. Hydrogen sulfide + 3 NADP+ + 3 H2O <=> Sulfite + 3 NADPH + 3 H+ (R00858, EC 1.8.1.2). Catalysed by anaerobic sulfite reductase subunit C: arsC (CLC_1015); anaerobic sulfite reductase subunit A: asrA (CLC_1013); anaerobic sulfite reductase subunit B: asrB (CLC_1014).
  1-Acyl-sn-glycerol 3-phosphate <=> Phosphatidate. Phosphatidate + CoA <=> 1-Acyl-sn-glycerol 3-phosphate + Acyl-CoA (R02241, EC 2.3.1.51). Catalysed by 1-acyl-sn-glycerol-3-phosphate acyltransferase: plsD (CLC_0264), CLC_0482.
  2,5-Dioxopentanoate <=> 2-Oxoglutarate. 2,5-Dioxopentanoate + NADP+ + H2O <=> 2-Oxoglutarate + NADPH + H+ (R00264, EC 1.2.1.3). Catalysed by aldehyde dehydrogenase (NAD+): CLC_1151.
  (S)-1-Pyrroline-5-carboxylate <=> L-Proline. L-Proline + NAD+ <=> (S)-1-Pyrroline-5-carboxylate + NADH + H+ (R01248, EC 1.5.1.2). Catalysed by pyrroline-5-carboxylate reductase: proC.
  3-Phospho-D-glycerate <=> 3-Phosphonooxypyruvate. 3-Phospho-D-glycerate + NAD+ <=> 3-Phosphonooxypyruvate + NADH + H+ (R01513, EC 1.1.1.95). Catalysed by D-3-phosphoglycerate dehydrogenase / 2-oxoglutarate reductase: serA (CLC_1176).
  Chorismate <=> Prephenate (R01715, EC 5.4.99.5). Catalysed by chorismate mutase: aroH (CLC_1751); chorismate mutase: pheB (CLC_2906).
  Phenylpyruvate <=> L-Phenylalanine. L-Phenylalanine + 2-Oxoglutarate <=> Phenylpyruvate + L-Glutamate (R00694, EC 2.6.1.1, 2.6.1.9). Catalysed by aspartate aminotransferase: aspB_1, aspB; histidinol-phosphate aminotransferase: hisC; aspartate aminotransferase: CLC_1067.
  L-Glutamate <=> 4-Aminobutanoate. L-Glutamate <=> 4-Aminobutanoate + CO2 (R00261, EC 4.1.1.15). Catalysed by glutamate decarboxylase: CLC_1861.
  L-Ornithine <=> D-Ornithine (R00672, EC 5.1.1.12). Catalysed by ornithine racemase: CLC_1920, CLC_1949.
  D-Glucose 1-phosphate <=> D-Glucose 6-phosphate (R08639, EC 5.4.2.2). Catalysed by phosphoglucomutase: CLC_3018, CLC_3618.
